A KEGG organism pathway
Organism: Sphingomonas sp. FARSPH (Prokaryotes > Bacteria > Alphaproteobacteria > Sphingomonas) (part 1 of 7)
Genes are placed on KEGG's reference pathway by orthology. The organism may not use every step.

Reaction sequence 1
(1) Acetyl-[acyl-carrier protein] + Malonyl-[acyl-carrier protein] <=> Acetoacetyl-[acp]. Acetyl-[acyl-carrier protein] + Malonyl-[acyl-carrier protein] <=> Acetoacetyl-[acp] + CO2 + Acyl-carrier protein (R04355, EC 2.3.1.179). Catalysed by 3-oxoacyl-[acyl-carrier-protein] synthase II: fabF (DM480_15175).
(2) Acetoacetyl-[acp] <=> (3R)-3-Hydroxybutanoyl-[acyl-carrier protein]. (3R)-3-Hydroxybutanoyl-[acyl-carrier protein] + NADP+ <=> Acetoacetyl-[acp] + NADPH + H+ (R04533, EC 1.1.1.100). Catalysed by 3-oxoacyl-[acyl-carrier protein] reductase: DM480_00335, DM480_11155, fabG (DM480_15185).
(3) (3R)-3-Hydroxybutanoyl-[acyl-carrier protein] <=> But-2-enoyl-[acyl-carrier protein]. (3R)-3-Hydroxybutanoyl-[acyl-carrier protein] <=> But-2-enoyl-[acyl-carrier protein] + H2O (R04428, EC 4.2.1.59). Catalysed by 3-hydroxyacyl-[acyl-carrier-protein] dehydratase: fabZ (DM480_13805).
(4) But-2-enoyl-[acyl-carrier protein] <=> Butyryl-[acp]. Butyryl-[acp] + NAD+ <=> But-2-enoyl-[acyl-carrier protein] + NADH + H+ (R04429, EC 1.3.1.9). Catalysed by enoyl-[acyl-carrier protein] reductase I: DM480_09285; enoyl-[acyl-carrier protein] reductase II: DM480_05175. Alternatively: Butyryl-[acp] + NADP+ <=> But-2-enoyl-[acyl-carrier protein] + NADPH + H+ (R04430, EC 1.3.1.10). Catalysed by enoyl-[acyl-carrier protein] reductase I: DM480_09285.
(5) Butyryl-[acp] + Malonyl-[acyl-carrier protein] <=> 3-Oxohexanoyl-[acp]. Butyryl-[acp] + Malonyl-[acyl-carrier protein] <=> 3-Oxohexanoyl-[acp] + CO2 + Acyl-carrier protein (R04952, EC 2.3.1.179). Catalysed by 3-oxoacyl-[acyl-carrier-protein] synthase II: fabF.
(6) 3-Oxohexanoyl-[acp] <=> (3R)-3-Hydroxyhexanoyl-[acyl-carrier protein]. (3R)-3-Hydroxyhexanoyl-[acyl-carrier protein] + NADP+ <=> 3-Oxohexanoyl-[acp] + NADPH + H+ (R04953, EC 1.1.1.100). Catalysed by 3-oxoacyl-[acyl-carrier protein] reductase: DM480_00335, DM480_11155, fabG.
(7) (3R)-3-Hydroxyhexanoyl-[acyl-carrier protein] <=> trans-Hex-2-enoyl-[acp]. (3R)-3-Hydroxyhexanoyl-[acyl-carrier protein] <=> trans-Hex-2-enoyl-[acp] + H2O (R04954, EC 4.2.1.59). Catalysed by 3-hydroxyacyl-[acyl-carrier-protein] dehydratase: fabZ.
(8) trans-Hex-2-enoyl-[acp] <=> Hexanoyl-[acp]. Hexanoyl-[acp] + NAD+ <=> trans-Hex-2-enoyl-[acp] + NADH + H+ (R04955, EC 1.3.1.9). Catalysed by enoyl-[acyl-carrier protein] reductase I: DM480_09285; enoyl-[acyl-carrier protein] reductase II: DM480_05175. Alternatively: Hexanoyl-[acp] + NADP+ <=> trans-Hex-2-enoyl-[acp] + NADPH + H+ (R04956, EC 1.3.1.10). Catalysed by enoyl-[acyl-carrier protein] reductase I: DM480_09285.
(9) Hexanoyl-[acp] + Malonyl-[acyl-carrier protein] <=> 3-Oxooctanoyl-[acp]. Hexanoyl-[acp] + Malonyl-[acyl-carrier protein] <=> 3-Oxooctanoyl-[acp] + CO2 + Acyl-carrier protein (R04957, EC 2.3.1.179). Catalysed by 3-oxoacyl-[acyl-carrier-protein] synthase II: fabF.
(10) 3-Oxooctanoyl-[acp] <=> (3R)-3-Hydroxyoctanoyl-[acyl-carrier protein]. (3R)-3-Hydroxyoctanoyl-[acyl-carrier protein] + NADP+ <=> 3-Oxooctanoyl-[acp] + NADPH + H+ (R04536, EC 1.1.1.100). Catalysed by 3-oxoacyl-[acyl-carrier protein] reductase: DM480_00335, DM480_11155, fabG.
(11) (3R)-3-Hydroxyoctanoyl-[acyl-carrier protein] <=> trans-Oct-2-enoyl-[acp]. (3R)-3-Hydroxyoctanoyl-[acyl-carrier protein] <=> trans-Oct-2-enoyl-[acp] + H2O (R04537, EC 4.2.1.59). Catalysed by 3-hydroxyacyl-[acyl-carrier-protein] dehydratase: fabZ.
(12) trans-Oct-2-enoyl-[acp] <=> Octanoyl-[acp]. Octanoyl-[acp] + NAD+ <=> trans-Oct-2-enoyl-[acp] + NADH + H+ (R04958, EC 1.3.1.9). Catalysed by enoyl-[acyl-carrier protein] reductase I: DM480_09285; enoyl-[acyl-carrier protein] reductase II: DM480_05175. Alternatively: Octanoyl-[acp] + NADP+ <=> trans-Oct-2-enoyl-[acp] + NADPH + H+ (R04959, EC 1.3.1.10). Catalysed by enoyl-[acyl-carrier protein] reductase I: DM480_09285.
(13) Octanoyl-[acp] + Malonyl-[acyl-carrier protein] <=> 3-Oxodecanoyl-[acp]. Octanoyl-[acp] + Malonyl-[acyl-carrier protein] <=> 3-Oxodecanoyl-[acp] + CO2 + Acyl-carrier protein (R04960, EC 2.3.1.179). Catalysed by 3-oxoacyl-[acyl-carrier-protein] synthase II: fabF.
(14) 3-Oxodecanoyl-[acp] <=> (3R)-3-Hydroxydecanoyl-[acyl-carrier protein]. (3R)-3-Hydroxydecanoyl-[acyl-carrier protein] + NADP+ <=> 3-Oxodecanoyl-[acp] + NADPH (R04534, EC 1.1.1.100). Catalysed by 3-oxoacyl-[acyl-carrier protein] reductase: DM480_00335, DM480_11155, fabG.
(15) (3R)-3-Hydroxydecanoyl-[acyl-carrier protein] <=> trans-Dec-2-enoyl-[acp]. (3R)-3-Hydroxydecanoyl-[acyl-carrier protein] <=> trans-Dec-2-enoyl-[acp] + H2O (R04535, EC 4.2.1.59). Catalysed by 3-hydroxyacyl-[acyl-carrier-protein] dehydratase: fabZ.
(16) trans-Dec-2-enoyl-[acp] <=> Decanoyl-[acp]. Decanoyl-[acp] + NAD+ <=> trans-Dec-2-enoyl-[acp] + NADH + H+ (R04961, EC 1.3.1.9). Catalysed by enoyl-[acyl-carrier protein] reductase I: DM480_09285; enoyl-[acyl-carrier protein] reductase II: DM480_05175. Alternatively: Decanoyl-[acp] + NADP+ <=> trans-Dec-2-enoyl-[acp] + NADPH + H+ (R04962, EC 1.3.1.10). Catalysed by enoyl-[acyl-carrier protein] reductase I: DM480_09285.
(17) Decanoyl-[acp] + Malonyl-[acyl-carrier protein] <=> 3-Oxododecanoyl-[acp]. Decanoyl-[acp] + Malonyl-[acyl-carrier protein] <=> 3-Oxododecanoyl-[acp] + CO2 + Acyl-carrier protein (R04963, EC 2.3.1.179). Catalysed by 3-oxoacyl-[acyl-carrier-protein] synthase II: fabF.
(18) 3-Oxododecanoyl-[acp] <=> (3R)-3-Hydroxydodecanoyl-[acyl-carrier protein]. (3R)-3-Hydroxydodecanoyl-[acyl-carrier protein] + NADP+ <=> 3-Oxododecanoyl-[acp] + NADPH + H+ (R04964, EC 1.1.1.100). Catalysed by 3-oxoacyl-[acyl-carrier protein] reductase: DM480_00335, DM480_11155, fabG.
(19) (3R)-3-Hydroxydodecanoyl-[acyl-carrier protein] <=> trans-Dodec-2-enoyl-[acp]. (3R)-3-Hydroxydodecanoyl-[acyl-carrier protein] <=> trans-Dodec-2-enoyl-[acp] + H2O (R04965, EC 4.2.1.59). Catalysed by 3-hydroxyacyl-[acyl-carrier-protein] dehydratase: fabZ.
(20) trans-Dodec-2-enoyl-[acp] <=> Dodecanoyl-[acyl-carrier protein]. Dodecanoyl-[acyl-carrier protein] + NAD+ <=> trans-Dodec-2-enoyl-[acp] + NADH + H+ (R04724, EC 1.3.1.9). Catalysed by enoyl-[acyl-carrier protein] reductase I: DM480_09285; enoyl-[acyl-carrier protein] reductase II: DM480_05175. Alternatively: Dodecanoyl-[acyl-carrier protein] + NADP+ <=> trans-Dodec-2-enoyl-[acp] + NADPH + H+ (R04725, EC 1.3.1.10). Catalysed by enoyl-[acyl-carrier protein] reductase I: DM480_09285.
(21) Dodecanoyl-[acyl-carrier protein] + Malonyl-[acyl-carrier protein] <=> 3-Oxotetradecanoyl-[acp]. Dodecanoyl-[acyl-carrier protein] + Malonyl-[acyl-carrier protein] <=> 3-Oxotetradecanoyl-[acp] + CO2 + Acyl-carrier protein (R04726, EC 2.3.1.179). Catalysed by 3-oxoacyl-[acyl-carrier-protein] synthase II: fabF.
(22) 3-Oxotetradecanoyl-[acp] <=> (3R)-3-Hydroxytetradecanoyl-[acyl-carrier protein]. (3R)-3-Hydroxytetradecanoyl-[acyl-carrier protein] + NADP+ <=> 3-Oxotetradecanoyl-[acp] + NADPH + H+ (R04566, EC 1.1.1.100). Catalysed by 3-oxoacyl-[acyl-carrier protein] reductase: DM480_00335, DM480_11155, fabG.
(23) (3R)-3-Hydroxytetradecanoyl-[acyl-carrier protein] <=> trans-Tetradec-2-enoyl-[acp]. (3R)-3-Hydroxytetradecanoyl-[acyl-carrier protein] <=> trans-Tetradec-2-enoyl-[acp] + H2O (R04568, EC 4.2.1.59). Catalysed by 3-hydroxyacyl-[acyl-carrier-protein] dehydratase: fabZ.
(24) trans-Tetradec-2-enoyl-[acp] <=> Tetradecanoyl-[acp]. Tetradecanoyl-[acp] + NAD+ <=> trans-Tetradec-2-enoyl-[acp] + NADH + H+ (R04966, EC 1.3.1.9). Catalysed by enoyl-[acyl-carrier protein] reductase I: DM480_09285; enoyl-[acyl-carrier protein] reductase II: DM480_05175. Alternatively: Tetradecanoyl-[acp] + NADP+ <=> trans-Tetradec-2-enoyl-[acp] + NADPH + H+ (R04967, EC 1.3.1.10). Catalysed by enoyl-[acyl-carrier protein] reductase I: DM480_09285.
(25) Tetradecanoyl-[acp] + Malonyl-[acyl-carrier protein] <=> 3-Oxohexadecanoyl-[acp]. Tetradecanoyl-[acp] + Malonyl-[acyl-carrier protein] <=> 3-Oxohexadecanoyl-[acp] + CO2 + Acyl-carrier protein (R04968, EC 2.3.1.179). Catalysed by 3-oxoacyl-[acyl-carrier-protein] synthase II: fabF.
(26) 3-Oxohexadecanoyl-[acp] <=> (3R)-3-Hydroxypalmitoyl-[acyl-carrier protein]. (3R)-3-Hydroxypalmitoyl-[acyl-carrier protein] + NADP+ <=> 3-Oxohexadecanoyl-[acp] + NADPH + H+ (R04543, EC 1.1.1.100). Catalysed by 3-oxoacyl-[acyl-carrier protein] reductase: DM480_00335, DM480_11155, fabG.
(27) (3R)-3-Hydroxypalmitoyl-[acyl-carrier protein] <=> trans-Hexadec-2-enoyl-[acp]. (3R)-3-Hydroxypalmitoyl-[acyl-carrier protein] <=> trans-Hexadec-2-enoyl-[acp] + H2O (R04544, EC 4.2.1.59). Catalysed by 3-hydroxyacyl-[acyl-carrier-protein] dehydratase: fabZ.
(28) trans-Hexadec-2-enoyl-[acp] <=> Hexadecanoyl-[acp]. Hexadecanoyl-[acp] + NAD+ <=> trans-Hexadec-2-enoyl-[acp] + NADH + H+ (R04969, EC 1.3.1.9). Catalysed by enoyl-[acyl-carrier protein] reductase I: DM480_09285; enoyl-[acyl-carrier protein] reductase II: DM480_05175. Alternatively: Hexadecanoyl-[acp] + NADP+ <=> trans-Hexadec-2-enoyl-[acp] + NADPH + H+ (R04970, EC 1.3.1.10). Catalysed by enoyl-[acyl-carrier protein] reductase I: DM480_09285.

Reaction sequence 2
(1) Palmitoyl-CoA <=> trans-Hexadec-2-enoyl-CoA. Palmitoyl-CoA + FAD <=> trans-Hexadec-2-enoyl-CoA + FADH2 (R01279, EC 1.3.8.7). Catalysed by acyl-CoA dehydrogenase: DM480_00095.
(2) trans-Hexadec-2-enoyl-CoA <=> (S)-3-Hydroxyhexadecanoyl-CoA. (S)-3-Hydroxyhexadecanoyl-CoA <=> trans-Hexadec-2-enoyl-CoA + H2O (R04738, EC 4.2.1.17). Catalysed by enoyl-CoA hydratase: DM480_09845.
(3) (S)-3-Hydroxyhexadecanoyl-CoA <=> 3-Oxopalmitoyl-CoA. (S)-3-Hydroxyhexadecanoyl-CoA + NAD+ <=> 3-Oxopalmitoyl-CoA + NADH + H+ (R04737, EC 1.1.1.35). Catalysed by 3-hydroxyacyl-CoA dehydrogenase: DM480_00055, DM480_15460.
(4) 3-Oxopalmitoyl-CoA <=> Tetradecanoyl-CoA + Acetyl-CoA. Tetradecanoyl-CoA + Acetyl-CoA <=> CoA + 3-Oxopalmitoyl-CoA (R03991, EC 2.3.1.16). Catalysed by acetyl-CoA acyltransferase: DM480_03235, DM480_15455.
(5) Tetradecanoyl-CoA <=> trans-Tetradec-2-enoyl-CoA. Tetradecanoyl-CoA + FAD <=> trans-Tetradec-2-enoyl-CoA + FADH2 (R03990, EC 1.3.8.7). Catalysed by acyl-CoA dehydrogenase: DM480_00095.
(6) trans-Tetradec-2-enoyl-CoA <=> (S)-3-Hydroxytetradecanoyl-CoA. (S)-3-Hydroxytetradecanoyl-CoA <=> trans-Tetradec-2-enoyl-CoA + H2O (R04740, EC 4.2.1.17). Catalysed by enoyl-CoA hydratase: DM480_09845.
(7) (S)-3-Hydroxytetradecanoyl-CoA <=> 3-Oxotetradecanoyl-CoA. (S)-3-Hydroxytetradecanoyl-CoA + NAD+ <=> 3-Oxotetradecanoyl-CoA + NADH (R04739, EC 1.1.1.35). Catalysed by 3-hydroxyacyl-CoA dehydrogenase: DM480_00055, DM480_15460.
(8) 3-Oxotetradecanoyl-CoA <=> Lauroyl-CoA + Acetyl-CoA. Lauroyl-CoA + Acetyl-CoA <=> CoA + 3-Oxotetradecanoyl-CoA (R03858, EC 2.3.1.16). Catalysed by acetyl-CoA acyltransferase: DM480_03235, DM480_15455.
(9) Lauroyl-CoA <=> 2-trans-Dodecenoyl-CoA. Lauroyl-CoA + FAD <=> 2-trans-Dodecenoyl-CoA + FADH2 (R03857, EC 1.3.8.7). Catalysed by acyl-CoA dehydrogenase: DM480_00095.
(10) 2-trans-Dodecenoyl-CoA <=> (S)-3-Hydroxydodecanoyl-CoA. (S)-3-Hydroxydodecanoyl-CoA <=> 2-trans-Dodecenoyl-CoA + H2O (R04170, EC 4.2.1.17). Catalysed by enoyl-CoA hydratase: DM480_09845.
(11) (S)-3-Hydroxydodecanoyl-CoA <=> 3-Oxododecanoyl-CoA. (S)-3-Hydroxydodecanoyl-CoA + NAD+ <=> 3-Oxododecanoyl-CoA + NADH + H+ (R04741, EC 1.1.1.35). Catalysed by 3-hydroxyacyl-CoA dehydrogenase: DM480_00055, DM480_15460.
(12) 3-Oxododecanoyl-CoA <=> Decanoyl-CoA + Acetyl-CoA. Decanoyl-CoA + Acetyl-CoA <=> CoA + 3-Oxododecanoyl-CoA (R04742, EC 2.3.1.16). Catalysed by acetyl-CoA acyltransferase: DM480_03235, DM480_15455.
(13) Decanoyl-CoA <=> trans-Dec-2-enoyl-CoA. Decanoyl-CoA + FAD <=> trans-Dec-2-enoyl-CoA + FADH2 (R04754, EC 1.3.8.7). Catalysed by acyl-CoA dehydrogenase: DM480_00095.
(14) trans-Dec-2-enoyl-CoA <=> (S)-Hydroxydecanoyl-CoA. (S)-Hydroxydecanoyl-CoA <=> trans-Dec-2-enoyl-CoA + H2O (R04744, EC 4.2.1.17). Catalysed by enoyl-CoA hydratase: DM480_09845.
(15) (S)-Hydroxydecanoyl-CoA <=> 3-Oxodecanoyl-CoA. (S)-Hydroxydecanoyl-CoA + NAD+ <=> 3-Oxodecanoyl-CoA + NADH + H+ (R04743, EC 1.1.1.35). Catalysed by 3-hydroxyacyl-CoA dehydrogenase: DM480_00055, DM480_15460.
(16) 3-Oxodecanoyl-CoA <=> Octanoyl-CoA + Acetyl-CoA. Octanoyl-CoA + Acetyl-CoA <=> CoA + 3-Oxodecanoyl-CoA (R03778, EC 2.3.1.16). Catalysed by acetyl-CoA acyltransferase: DM480_03235, DM480_15455.
(17) Octanoyl-CoA <=> trans-Oct-2-enoyl-CoA. Octanoyl-CoA + FAD <=> trans-Oct-2-enoyl-CoA + FADH2 (R03777, EC 1.3.8.7). Catalysed by acyl-CoA dehydrogenase: DM480_00095.
(18) trans-Oct-2-enoyl-CoA <=> (S)-3-Hydroxyoctanoyl-CoA. (S)-3-Hydroxyoctanoyl-CoA <=> trans-Oct-2-enoyl-CoA + H2O (R04746, EC 4.2.1.17). Catalysed by enoyl-CoA hydratase: DM480_09845.
(19) (S)-3-Hydroxyoctanoyl-CoA <=> 3-Oxooctanoyl-CoA. (S)-3-Hydroxyoctanoyl-CoA + NAD+ <=> 3-Oxooctanoyl-CoA + NADH + H+ (R04745, EC 1.1.1.35). Catalysed by 3-hydroxyacyl-CoA dehydrogenase: DM480_00055, DM480_15460.
(20) 3-Oxooctanoyl-CoA <=> Hexanoyl-CoA + Acetyl-CoA. Hexanoyl-CoA + Acetyl-CoA <=> CoA + 3-Oxooctanoyl-CoA (R04747, EC 2.3.1.16). Catalysed by acetyl-CoA acyltransferase: DM480_03235, DM480_15455.
(21) Hexanoyl-CoA <=> trans-Hex-2-enoyl-CoA. Hexanoyl-CoA + FAD <=> trans-Hex-2-enoyl-CoA + FADH2 (R04751, EC 1.3.8.7). Catalysed by acyl-CoA dehydrogenase: DM480_00095.
(22) trans-Hex-2-enoyl-CoA <=> (S)-Hydroxyhexanoyl-CoA. (S)-Hydroxyhexanoyl-CoA <=> trans-Hex-2-enoyl-CoA + H2O (R04749, EC 4.2.1.17). Catalysed by enoyl-CoA hydratase: DM480_09845.
(23) (S)-Hydroxyhexanoyl-CoA <=> 3-Oxohexanoyl-CoA. (S)-Hydroxyhexanoyl-CoA + NAD+ <=> 3-Oxohexanoyl-CoA + NADH + H+ (R04748, EC 1.1.1.35). Catalysed by 3-hydroxyacyl-CoA dehydrogenase: DM480_00055, DM480_15460.
(24) 3-Oxohexanoyl-CoA <=> Butanoyl-CoA + Acetyl-CoA. Acetyl-CoA + Butanoyl-CoA <=> CoA + 3-Oxohexanoyl-CoA (R01177, EC 2.3.1.16, 2.3.1.9). Catalysed by acetyl-CoA C-acetyltransferase: DM480_03235, DM480_03820, DM480_13260; acetyl-CoA acyltransferase: DM480_03235, DM480_15455.
(25) Butanoyl-CoA <=> Crotonoyl-CoA. Butanoyl-CoA + FAD <=> FADH2 + Crotonoyl-CoA (R01175, EC 1.3.8.7). Catalysed by acyl-CoA dehydrogenase: DM480_00095.
(26) Crotonoyl-CoA <=> (S)-3-Hydroxybutanoyl-CoA. (S)-3-Hydroxybutanoyl-CoA <=> Crotonoyl-CoA + H2O (R03026, EC 4.2.1.17). Catalysed by enoyl-CoA hydratase: DM480_09845.
(27) (S)-3-Hydroxybutanoyl-CoA <=> Acetoacetyl-CoA. (S)-3-Hydroxybutanoyl-CoA + NAD+ <=> Acetoacetyl-CoA + NADH + H+ (R01975, EC 1.1.1.35). Catalysed by 3-hydroxyacyl-CoA dehydrogenase: DM480_00055, DM480_15460.
(28) Acetoacetyl-CoA <=> Acetyl-CoA. 2 Acetyl-CoA <=> CoA + Acetoacetyl-CoA (R00238, EC 2.3.1.16, 2.3.1.9). Catalysed by acetyl-CoA C-acetyltransferase: DM480_03235, DM480_03820, DM480_13260; acetyl-CoA acyltransferase: DM480_03235, DM480_15455.

Reaction sequence 3
(1) Acetyl-CoA + Oxaloacetate <=> Citrate. Citrate + CoA <=> Acetyl-CoA + H2O + Oxaloacetate (R00351, EC 2.3.3.1). Catalysed by citrate synthase: gltA (DM480_15630).
(2) Citrate <=> Isocitrate. Citrate <=> cis-Aconitate + H2O (R01325, EC 4.2.1.3). Catalysed by aconitate hydratase: acnA (DM480_09995). Then: Isocitrate <=> cis-Aconitate + H2O (R01900, EC 4.2.1.3). Catalysed by aconitate hydratase: acnA. Alternatively: Citrate <=> Isocitrate (R01324, EC 4.2.1.3). Catalysed by aconitate hydratase: acnA.
(3) Isocitrate <=> 2-Oxoglutarate. Isocitrate + NADP+ <=> Oxalosuccinate + NADPH + H+ (R01899, EC 1.1.1.42). Catalysed by isocitrate dehydrogenase: DM480_13730. Then: Oxalosuccinate <=> 2-Oxoglutarate + CO2 (R00268, EC 1.1.1.42). Catalysed by isocitrate dehydrogenase: DM480_13730. Alternatively: Isocitrate + NADP+ <=> 2-Oxoglutarate + CO2 + NADPH + H+ (R00267, EC 1.1.1.42). Catalysed by isocitrate dehydrogenase: DM480_13730.
(4) 2-Oxoglutarate + Enzyme N6-(lipoyl)lysine => [Dihydrolipoyllysine-residue succinyltransferase] S-succinyldihydrolipoyllysine. 2-Oxoglutarate + Thiamin diphosphate <=> 3-Carboxy-1-hydroxypropyl-ThPP + CO2 (R00621, EC 1.2.4.2). Catalysed by 2-oxoglutarate dehydrogenase E1 component: sucA (DM480_11225). Then: 3-Carboxy-1-hydroxypropyl-ThPP + Enzyme N6-(lipoyl)lysine <=> [Dihydrolipoyllysine-residue succinyltransferase] S-succinyldihydrolipoyllysine + Thiamin diphosphate (R03316, EC 1.2.4.2). Catalysed by 2-oxoglutarate dehydrogenase E1 component: sucA. Alternatively: 2-Oxoglutarate + Enzyme N6-(lipoyl)lysine <=> [Dihydrolipoyllysine-residue succinyltransferase] S-succinyldihydrolipoyllysine + CO2 (R01700, EC 1.2.4.2). Catalysed by 2-oxoglutarate dehydrogenase E1 component: sucA.
(5) [Dihydrolipoyllysine-residue succinyltransferase] S-succinyldihydrolipoyllysine => Succinyl-CoA + Enzyme N6-(dihydrolipoyl)lysine. Succinyl-CoA + Enzyme N6-(dihydrolipoyl)lysine <=> CoA + [Dihydrolipoyllysine-residue succinyltransferase] S-succinyldihydrolipoyllysine (R02570, EC 2.3.1.61). Catalysed by 2-oxoglutarate dehydrogenase E2 component (dihydrolipoamide succinyltransferase): DM480_11230.
(6) Enzyme N6-(dihydrolipoyl)lysine <=> Enzyme N6-(lipoyl)lysine. Enzyme N6-(dihydrolipoyl)lysine + NAD+ <=> Enzyme N6-(lipoyl)lysine + NADH + H+ (R07618, EC 1.8.1.4). Catalysed by dihydrolipoyl dehydrogenase: lpdA (DM480_02875), lpdA (DM480_11240).
(7) Succinyl-CoA <=> Succinate. ATP + Succinate + CoA <=> ADP + Orthophosphate + Succinyl-CoA (R00405, EC 6.2.1.5). Catalysed by succinyl-CoA synthetase alpha subunit: DM480_11220; succinyl-CoA synthetase beta subunit: DM480_06195. Alternatively: Succinyl-CoA + Acetate <=> Acetyl-CoA + Succinate (R10343, EC 2.8.3.18). Catalysed by succinyl-CoA:acetate CoA-transferase: DM480_16100.
(8) Succinate <=> Fumarate. Quinone + Succinate <=> Hydroquinone + Fumarate (R02164, EC 1.3.5.1). Catalysed by succinate dehydrogenase flavoprotein subunit: DM480_11175; succinate dehydrogenase iron-sulfur subunit: DM480_11190; succinate dehydrogenase cytochrome b subunit: sdhC (DM480_11165); succinate dehydrogenase membrane anchor subunit: sdhD (DM480_11170).
(9) Fumarate <=> (S)-Malate. (S)-Malate <=> Fumarate + H2O (R01082, EC 4.2.1.2). Catalysed by fumarate hydratase, class I: DM480_10420; fumarate hydratase, class II: fumC (DM480_10300).
(10) (S)-Malate <=> Oxaloacetate. (S)-Malate + NAD+ <=> Oxaloacetate + NADH + H+ (R00342, EC 1.1.1.37). Catalysed by malate dehydrogenase: mdh (DM480_11210).

Reaction sequence 4 (genes listed for only part of it)
(1) GTP <=> Formamidopyrimidine nucleoside triphosphate. GTP + H2O <=> Formamidopyrimidine nucleoside triphosphate (R00428, EC 3.5.4.16). Catalysed by GTP cyclohydrolase IA: folE (DM480_01425).
(2) Formamidopyrimidine nucleoside triphosphate <=> 2,5-Diaminopyrimidine nucleoside triphosphate. Formamidopyrimidine nucleoside triphosphate + H2O <=> 2,5-Diaminopyrimidine nucleoside triphosphate + Formate (R05046, EC 3.5.4.16). Catalysed by GTP cyclohydrolase IA: folE.
(3) 2,5-Diaminopyrimidine nucleoside triphosphate <=> 2,5-Diamino-6-(5'-triphosphoryl-3',4'-trihydroxy-2'-oxopentyl)-amino-4-oxopyrimidine (R05048, EC 3.5.4.16). Catalysed by GTP cyclohydrolase IA: folE.
(4) 2,5-Diamino-6-(5'-triphosphoryl-3',4'-trihydroxy-2'-oxopentyl)-amino-4-oxopyrimidine <=> 7,8-Dihydroneopterin 3'-triphosphate. 7,8-Dihydroneopterin 3'-triphosphate + H2O <=> 2,5-Diamino-6-(5'-triphosphoryl-3',4'-trihydroxy-2'-oxopentyl)-amino-4-oxopyrimidine (R04639, EC 3.5.4.16). Catalysed by GTP cyclohydrolase IA: folE.
(5) 7,8-Dihydroneopterin 3'-triphosphate <=> Dihydroneopterin phosphate. Reaction R04638. No gene is listed for this step.
(6) Dihydroneopterin phosphate <=> 7,8-Dihydroneopterin. Reaction R04621. No gene is listed for this step.
- Alternative to steps 5-6: 7,8-Dihydroneopterin 3'-triphosphate <=> 7,8-Dihydroneopterin. 7,8-Dihydroneopterin 3'-triphosphate + 3 H2O <=> 7,8-Dihydroneopterin + 3 Orthophosphate (R04620, EC 3.1.3.1). Catalysed by alkaline phosphatase D: DM480_00505, DM480_05760.
(7) 7,8-Dihydroneopterin <=> 6-(Hydroxymethyl)-7,8-dihydropterin. 7,8-Dihydroneopterin <=> Glycolaldehyde + 6-(Hydroxymethyl)-7,8-dihydropterin (R03504, EC 4.1.2.25). Catalysed by 7,8-dihydroneopterin aldolase/epimerase/oxygenase: DM480_01415, DM480_13110.
(8) 6-(Hydroxymethyl)-7,8-dihydropterin <=> 6-Hydroxymethyl-7,8-dihydropterin diphosphate. ATP + 6-(Hydroxymethyl)-7,8-dihydropterin <=> AMP + 6-Hydroxymethyl-7,8-dihydropterin diphosphate (R03503, EC 2.7.6.3). Catalysed by 2-amino-4-hydroxy-6-hydroxymethyldihydropteridine diphosphokinase: folK (DM480_07805).
(9) From the product of step 7: 6-(Hydroxymethyl)-7,8-dihydropterin <=> Dihydropteroate. 6-(Hydroxymethyl)-7,8-dihydropterin + 4-Aminobenzoate <=> Dihydropteroate + H2O (R03066, EC 2.5.1.15). Catalysed by dihydropteroate synthase: folP (DM480_07925); dihydropteroate synthase type 1: DM480_17815.
(10) From the product of step 8: 6-Hydroxymethyl-7,8-dihydropterin diphosphate <=> Dihydropteroate. 6-Hydroxymethyl-7,8-dihydropterin diphosphate + 4-Aminobenzoate <=> Diphosphate + Dihydropteroate (R03067, EC 2.5.1.15). Catalysed by dihydropteroate synthase: folP; dihydropteroate synthase type 1: DM480_17815.
(11) Dihydropteroate <=> Dihydrofolate. ATP + Dihydropteroate + L-Glutamate <=> ADP + Orthophosphate + Dihydrofolate (R02237, EC 6.3.2.12, 6.3.2.17). Catalysed by dihydrofolate synthase / folylpolyglutamate synthase: DM480_15340.
(12) Dihydrofolate <=> Tetrahydrofolate. Tetrahydrofolate + NAD+ <=> Dihydrofolate + NADH + H+ (R00936, EC 1.5.1.3). Catalysed by dihydrofolate reductase: DM480_09735. Alternatively: Tetrahydrofolate + NADP+ <=> Dihydrofolate + NADPH + H+ (R00939, EC 1.5.1.3). Catalysed by dihydrofolate reductase: DM480_09735.

Reaction sequence 5
(1) beta-D-Glucose 6-phosphate <=> D-Glucono-1,5-lactone 6-phosphate. beta-D-Glucose 6-phosphate + NADP+ <=> D-Glucono-1,5-lactone 6-phosphate + NADPH + H+ (R02736, EC 1.1.1.363, 1.1.1.49). Catalysed by glucose-6-phosphate 1-dehydrogenase: zwf (DM480_15140). Alternatively: beta-D-Glucose 6-phosphate + NAD+ <=> D-Glucono-1,5-lactone 6-phosphate + NADH + H+ (R10907, EC 1.1.1.363). Catalysed by glucose-6-phosphate 1-dehydrogenase: zwf.
(2) D-Glucono-1,5-lactone 6-phosphate <=> 6-Phospho-D-gluconate. D-Glucono-1,5-lactone 6-phosphate + H2O <=> 6-Phospho-D-gluconate (R02035, EC 3.1.1.31). Catalysed by 6-phosphogluconolactonase: pgl (DM480_15145).
(3) 6-Phospho-D-gluconate <=> D-Ribulose 5-phosphate. 6-Phospho-D-gluconate + NADP+ <=> D-Ribulose 5-phosphate + CO2 + NADPH + H+ (R01528, EC 1.1.1.44). Catalysed by 6-phosphogluconate dehydrogenase: gnd (DM480_03290). Alternatively: 6-Phospho-D-gluconate + NAD+ <=> D-Ribulose 5-phosphate + CO2 + NADH + H+ (R10221, EC 1.1.1.343). Catalysed by 6-phosphogluconate dehydrogenase: gnd.
(4) D-Ribulose 5-phosphate <=> D-Xylulose 5-phosphate (R01529, EC 5.1.3.1). Catalysed by ribulose-phosphate 3-epimerase: DM480_06675.
(5) From the product of step 3: D-Ribulose 5-phosphate <=> D-Ribose 5-phosphate. D-Ribose 5-phosphate <=> D-Ribulose 5-phosphate (R01056, EC 5.3.1.6). Catalysed by ribose 5-phosphate isomerase A: DM480_03305; ribose 5-phosphate isomerase B: rpiB (DM480_04255).
(6) D-Ribose 5-phosphate + D-Xylulose 5-phosphate <=> Sedoheptulose 7-phosphate + D-Glyceraldehyde 3-phosphate. Sedoheptulose 7-phosphate + D-Glyceraldehyde 3-phosphate <=> D-Ribose 5-phosphate + D-Xylulose 5-phosphate (R01641, EC 2.2.1.1). Catalysed by transketolase: tkt (DM480_03300).
(7) Sedoheptulose 7-phosphate + D-Glyceraldehyde 3-phosphate <=> D-Erythrose 4-phosphate + D-Fructose 6-phosphate (R08575, EC 2.2.1.2). Catalysed by transaldolase: tal (DM480_03295).
(8) D-Erythrose 4-phosphate + D-Xylulose 5-phosphate <=> D-Fructose 6-phosphate + D-Glyceraldehyde 3-phosphate. D-Fructose 6-phosphate + D-Glyceraldehyde 3-phosphate <=> D-Erythrose 4-phosphate + D-Xylulose 5-phosphate (R01067, EC 2.2.1.1). Catalysed by transketolase: tkt.
(9) D-Fructose 6-phosphate <=> alpha-D-Glucose 6-phosphate. alpha-D-Glucose 6-phosphate <=> D-Fructose 6-phosphate (R13199, EC 5.3.1.9). Catalysed by glucose-6-phosphate isomerase: DM480_02475.
(10) alpha-D-Glucose 6-phosphate <=> beta-D-Glucose 6-phosphate (R02739, EC 5.3.1.9). Catalysed by glucose-6-phosphate isomerase: DM480_02475.

Reaction sequence 6
(1) Pyruvate <=> (S)-2-Acetolactate. (S)-2-Acetolactate + CO2 <=> 2 Pyruvate (R00226, EC 2.2.1.6). Catalysed by acetolactate synthase I/II/III large subunit: ilvB (DM480_01375), DM480_03425; acetolactate synthase I/III small subunit: DM480_01380.
(2) (S)-2-Acetolactate <=> 3-Hydroxy-3-methyl-2-oxobutanoic acid (R05071, EC 1.1.1.86). Catalysed by ketol-acid reductoisomerase: DM480_01385.
(3) 3-Hydroxy-3-methyl-2-oxobutanoic acid => (R)-2,3-Dihydroxy-3-methylbutanoate. (R)-2,3-Dihydroxy-3-methylbutanoate + NADP+ <=> 3-Hydroxy-3-methyl-2-oxobutanoic acid + NADPH + H+ (R04440, EC 1.1.1.86). Catalysed by ketol-acid reductoisomerase: DM480_01385.
- Alternative to steps 2-3: (S)-2-Acetolactate => (R)-2,3-Dihydroxy-3-methylbutanoate. (R)-2,3-Dihydroxy-3-methylbutanoate + NADP+ <=> (S)-2-Acetolactate + NADPH + H+ (R04439, EC 1.1.1.86). Catalysed by ketol-acid reductoisomerase: DM480_01385.
(4) (R)-2,3-Dihydroxy-3-methylbutanoate <=> 3-Methyl-2-oxobutanoic acid. (R)-2,3-Dihydroxy-3-methylbutanoate <=> 3-Methyl-2-oxobutanoic acid + H2O (R04441, EC 4.2.1.9). Catalysed by dihydroxy-acid dehydratase: ilvD (DM480_14890).
(5) 3-Methyl-2-oxobutanoic acid <=> L-Valine. L-Valine + 2-Oxoglutarate <=> 3-Methyl-2-oxobutanoic acid + L-Glutamate (R01214, EC 2.6.1.42). Catalysed by branched-chain amino acid aminotransferase: DM480_00345.
(6) New starting compound: 2-Oxobutanoate <=> (S)-2-Aceto-2-hydroxybutanoate. Pyruvate + 2-Oxobutanoate <=> (S)-2-Aceto-2-hydroxybutanoate + CO2 (R08648, EC 2.2.1.6). Catalysed by acetolactate synthase I/II/III large subunit: ilvB, DM480_03425; acetolactate synthase I/III small subunit: DM480_01380.
(7) (S)-2-Aceto-2-hydroxybutanoate <=> (R)-3-Hydroxy-3-methyl-2-oxopentanoate (R05069, EC 1.1.1.86). Catalysed by ketol-acid reductoisomerase: DM480_01385.
(8) (R)-3-Hydroxy-3-methyl-2-oxopentanoate => (R)-2,3-Dihydroxy-3-methylpentanoate. (R)-2,3-Dihydroxy-3-methylpentanoate + NADP+ <=> (R)-3-Hydroxy-3-methyl-2-oxopentanoate + NADPH + H+ (R05068, EC 1.1.1.86). Catalysed by ketol-acid reductoisomerase: DM480_01385.
(9) (R)-2,3-Dihydroxy-3-methylpentanoate <=> (S)-3-Methyl-2-oxopentanoic acid. (R)-2,3-Dihydroxy-3-methylpentanoate <=> (S)-3-Methyl-2-oxopentanoic acid + H2O (R05070, EC 4.2.1.9). Catalysed by dihydroxy-acid dehydratase: ilvD.
(10) (S)-3-Methyl-2-oxopentanoic acid <=> L-Isoleucine. L-Isoleucine + 2-Oxoglutarate <=> (S)-3-Methyl-2-oxopentanoic acid + L-Glutamate (R02199, EC 2.6.1.42). Catalysed by branched-chain amino acid aminotransferase: DM480_00345.

Reaction sequence 7
(1) 5-Phospho-alpha-D-ribose 1-diphosphate + L-Glutamine <=> 5-Phosphoribosylamine. 5-Phosphoribosylamine + Diphosphate + L-Glutamate <=> L-Glutamine + 5-Phospho-alpha-D-ribose 1-diphosphate + H2O (R01072, EC 2.4.2.14). Catalysed by amidophosphoribosyltransferase: DM480_13935.
(2) 5-Phosphoribosylamine <=> 5'-Phosphoribosylglycinamide. ATP + 5-Phosphoribosylamine + Glycine <=> ADP + Orthophosphate + 5'-Phosphoribosylglycinamide (R04144, EC 6.3.4.13). Catalysed by phosphoribosylamine---glycine ligase: DM480_08450.
(3) 5'-Phosphoribosylglycinamide <=> 5'-Phosphoribosyl-N-formylglycinamide. 10-Formyltetrahydrofolate + 5'-Phosphoribosylglycinamide <=> Tetrahydrofolate + 5'-Phosphoribosyl-N-formylglycinamide (R04325, EC 2.1.2.2). Catalysed by phosphoribosylglycinamide formyltransferase 1: DM480_14680.
(4) 5'-Phosphoribosyl-N-formylglycinamide <=> 2-(Formamido)-N1-(5'-phosphoribosyl)acetamidine. ATP + 5'-Phosphoribosyl-N-formylglycinamide + L-Glutamine + H2O <=> ADP + Orthophosphate + 2-(Formamido)-N1-(5'-phosphoribosyl)acetamidine + L-Glutamate (R04463, EC 6.3.5.3). Catalysed by phosphoribosylformylglycinamidine synthase subunit PurS: DM480_01740; phosphoribosylformylglycinamidine synthase subunit PurQ / glutaminase: DM480_01745; phosphoribosylformylglycinamidine synthase subunit PurL: DM480_13040.
(5) 2-(Formamido)-N1-(5'-phosphoribosyl)acetamidine <=> Aminoimidazole ribotide. ATP + 2-(Formamido)-N1-(5'-phosphoribosyl)acetamidine <=> ADP + Orthophosphate + Aminoimidazole ribotide (R04208, EC 6.3.3.1). Catalysed by phosphoribosylformylglycinamidine cyclo-ligase: DM480_14675.
(6) Aminoimidazole ribotide <=> 5-Carboxyamino-1-(5-phospho-D-ribosyl)imidazole. ATP + Aminoimidazole ribotide + HCO3- <=> ADP + Orthophosphate + 5-Carboxyamino-1-(5-phospho-D-ribosyl)imidazole (R07404, EC 6.3.4.18). Catalysed by 5-(carboxyamino)imidazole ribonucleotide synthase: DM480_08500.
(7) 5-Carboxyamino-1-(5-phospho-D-ribosyl)imidazole <=> 1-(5-Phospho-D-ribosyl)-5-amino-4-imidazolecarboxylate (R07405, EC 5.4.99.18). Catalysed by 5-(carboxyamino)imidazole ribonucleotide mutase: purE (DM480_08505).
(8) 1-(5-Phospho-D-ribosyl)-5-amino-4-imidazolecarboxylate <=> 1-(5'-Phosphoribosyl)-5-amino-4-(N-succinocarboxamide)-imidazole. ATP + 1-(5-Phospho-D-ribosyl)-5-amino-4-imidazolecarboxylate + L-Aspartate <=> ADP + Orthophosphate + 1-(5'-Phosphoribosyl)-5-amino-4-(N-succinocarboxamide)-imidazole (R04591, EC 6.3.2.6). Catalysed by phosphoribosylaminoimidazole-succinocarboxamide synthase: DM480_01735.
(9) 1-(5'-Phosphoribosyl)-5-amino-4-(N-succinocarboxamide)-imidazole <=> 1-(5'-Phosphoribosyl)-5-amino-4-imidazolecarboxamide. 1-(5'-Phosphoribosyl)-5-amino-4-(N-succinocarboxamide)-imidazole <=> Fumarate + 1-(5'-Phosphoribosyl)-5-amino-4-imidazolecarboxamide (R04559, EC 4.3.2.2). Catalysed by adenylosuccinate lyase: DM480_03485.
(10) 1-(5'-Phosphoribosyl)-5-amino-4-imidazolecarboxamide <=> 1-(5'-Phosphoribosyl)-5-formamido-4-imidazolecarboxamide. 10-Formyltetrahydrofolate + 1-(5'-Phosphoribosyl)-5-amino-4-imidazolecarboxamide <=> Tetrahydrofolate + 1-(5'-Phosphoribosyl)-5-formamido-4-imidazolecarboxamide (R04560, EC 2.1.2.3). Catalysed by phosphoribosylaminoimidazolecarboxamide formyltransferase / IMP cyclohydrolase: purH (DM480_06685).
(11) 1-(5'-Phosphoribosyl)-5-formamido-4-imidazolecarboxamide <=> IMP. IMP + H2O <=> 1-(5'-Phosphoribosyl)-5-formamido-4-imidazolecarboxamide (R01127, EC 3.5.4.10). Catalysed by phosphoribosylaminoimidazolecarboxamide formyltransferase / IMP cyclohydrolase: purH.

Reaction sequence 8
(1) L-Aspartate <=> 4-Phospho-L-aspartate. ATP + L-Aspartate <=> ADP + 4-Phospho-L-aspartate (R00480, EC 2.7.2.4). Catalysed by aspartate kinase: DM480_05180.

This pathway is Metabolic pathways - Sphingomonas sp. FARSPH.
KEGG pathway sphf01100
Class: Pathway map
